One subsystem of Achromobacter xylosoxidans GCA_033096405.1 (cristalzucsd/Achromobacter_xylosoxidans), a genome-scale metabolic model of Achromobacter xylosoxidans: 126 reactions and 58 genes.
The model file names no subsystems; reactions are grouped by the subsystem or pathway that their identifiers have in BiGG, VMH, KEGG or MetaCyc, so a group may be only a fragment of its pathway.

reaction | equation | compartment | EC | gene rule | PMID
Nucleoside diphosphatase  GDP | GDP + H2O -> H+ + Phosphate + GMP | cytoplasm | 3.6.1.6, 3.6.1.5, 3.6.1.42 | - | -
5'-nucleotidase (GMP) | GMP + H2O -> Phosphate + Guanosine | cytoplasm | 3.1.3.5 | G_BEG77231__46__1 [BEG77231.1] or G_BEG73398__46__1 [BEG73398.1] | -
Guanosine kinase | ATP + Guanosine -> H+ + ADP + GMP | cytoplasm | 2.7.1.73 | - | -
Guanylate kinase (GMP:ATP) | ATP + GMP <-> ADP + GDP | cytoplasm | 2.7.4.8 | G_BEG73451__46__1 [BEG73451.1] | -
Nucleoside diphosphatase  UDP | H2O + UDP -> H+ + UMP + Phosphate | cytoplasm | 3.6.1.6, 3.6.1.5, 3.1.3.2, 3.6.1.9 | G_BEG75139__46__1 [BEG75139.1] or G_BEG73245__46__1 [BEG73245.1] | -
5'-nucleotidase (UMP) | UMP + H2O -> Phosphate + Uridine | cytoplasm | 3.1.3.5 | G_BEG77231__46__1 [BEG77231.1] or G_BEG73398__46__1 [BEG73398.1] | -
Pyrimidine-nucleoside phosphorylase (uracil) | Phosphate + Uridine <-> Alpha-D-Ribose 1-phosphate + Uracil | cytoplasm | 2.4.2.3, 2.4.2.2 | - | -
Purine-nucleoside phosphorylase (Adenosine) | Phosphate + Adenosine <-> Alpha-D-Ribose 1-phosphate + Adenine | cytoplasm | 2.4.2.1 | - | -
Purine-nucleoside phosphorylase (Deoxyadenosine) | Phosphate + Deoxyadenosine <-> 2-Deoxy-D-ribose 1-phosphate + Adenine | cytoplasm | 2.4.2.1 | - | -
Deoxyuridine phosphorylase | Deoxyuridine + Phosphate <-> 2-Deoxy-D-ribose 1-phosphate + Uracil | cytoplasm | 2.4.2.3, 2.4.2.1, 2.4.2.4, 2.4.2.2 | - | -
Thymidine phosphorylase | Phosphate + Thymidine <-> 2-Deoxy-D-ribose 1-phosphate + Thymine | cytoplasm | 2.4.2.4, 2.4.2.2 | - | -
Uracil phosphoribosyltransferase | Uracil + 5-Phospho-alpha-D-ribose 1-diphosphate -> UMP + Diphosphate | cytoplasm | 2.4.2.9 | G_BEG75647__46__1 [BEG75647.1] | -
UMP kinase | UMP + ATP <-> ADP + UDP | cytoplasm | 2.7.4.4, 2.7.4.22, 2.7.4.14 | G_BEG73252__46__1 [BEG73252.1] | -
Dihydrouracil dehydrogenase (NAD) | NAD+ + 5,6-dihydrouracil <-> H+ + Uracil + NADH | cytoplasm | 1.3.1.1 | G_BEG78630__46__1 [BEG78630.1] | -
Pyrimidine oxygenase | H+ + O2 + Uracil + NADH -> Ureidoacrylate peracid + NAD+ | cytoplasm | - | G_BEG73730__46__1 [BEG73730.1] | -
Adenine phosphoribosyltransferase | 5-Phospho-alpha-D-ribose 1-diphosphate + Adenine -> Diphosphate + AMP | cytoplasm | 2.4.2.8, 2.4.2.7 | G_BEG76603__46__1 [BEG76603.1] | -
Adenine deaminase | H+ + H2O + Adenine -> Ammonium + Hypoxanthine | cytoplasm | 3.5.4.2 | - | -
Hypoxanthine phosphoribosyltransferase (Hypoxanthine) | 5-Phospho-alpha-D-ribose 1-diphosphate + Hypoxanthine -> IMP + Diphosphate | cytoplasm | 2.4.2.8 | - | -
5'-nucleotidase (IMP) | IMP + H2O -> Phosphate + Inosine | cytoplasm | 3.1.3.5, 3.1.3.99 | G_BEG77231__46__1 [BEG77231.1] or G_BEG73398__46__1 [BEG73398.1] | -
Purine-nucleoside phosphorylase (Inosine) | Phosphate + Inosine <-> Alpha-D-Ribose 1-phosphate + Hypoxanthine | cytoplasm | 2.4.2.15, 2.4.2.1 | - | -
Hypoxanthine dehydrogenase | NAD+ + H2O + Hypoxanthine -> H+ + Xanthine + NADH | cytoplasm | 1.17.1.4 | G_BEG74105__46__1 [BEG74105.1] | -
Xanthine phosphoribosyltransferase | Xanthine + 5-Phospho-alpha-D-ribose 1-diphosphate -> Diphosphate + Xanthosine 5'-phosphate | cytoplasm | 2.4.2.8, 2.4.2.22 | G_BEG79186__46__1 [BEG79186.1] | -
5'-nucleotidase (XMP) | Xanthosine 5'-phosphate + H2O -> Xanthosine + Phosphate | cytoplasm | 3.1.3.5 | G_BEG77231__46__1 [BEG77231.1] or G_BEG73398__46__1 [BEG73398.1] | -
Xanthine dehydrogenase | Xanthine + NAD+ + H2O -> H+ + NADH + Urate | cytoplasm | 1.17.1.4 | G_BEG74105__46__1 [BEG74105.1] | -
Insosine kinase | ATP + Inosine -> H+ + IMP + ADP | cytoplasm | 2.7.1.73 | - | -
Uridine kinase  ATPUridine | ATP + Uridine -> H+ + UMP + ADP | cytoplasm | 2.7.1.48, 2.7.1.213 | - | -
Nucleoside triphosphate tripolyhydrolase | H2O + GTP -> Inorganic triphosphate + Guanosine | cytoplasm | - | G_BEG76809__46__1 [BEG76809.1] | -
Ribonucleoside-diphosphate reductase (ADP) | ADP + Reduced thioredoxin -> DADP + Oxidized thioredoxin + H2O | cytoplasm | 1.17.4.1 | G_BEG77635__46__1 [BEG77635.1] and G_BEG77634__46__1 [BEG77634.1] | -
Nucleoside-diphosphate kinase (ATP:dADP) | DADP + ATP <-> ADP + DATP | cytoplasm | 2.7.4.6 | G_BEG79171__46__1 [BEG79171.1] | -
DATP amine hydrolysis (spontaneous) | H+ + DATP + H2O -> Ammonium + DITP(4-) | cytoplasm | - | none (spontaneous) | -
Nucleoside triphosphate pyrophosphorylase (ditp) | DITP(4-) + H2O -> H+ + DIMP C10H12N4O7P + Diphosphate | cytoplasm | 3.6.1.66, 3.6.1.- | G_BEG73468__46__1 [BEG73468.1] | -
5'-nucleotidase (dIMP) | DIMP C10H12N4O7P + H2O -> Phosphate + Deoxyinosine | cytoplasm | - | G_BEG73398__46__1 [BEG73398.1] | -
Nucleoside triphosphate pyrophosphorylase (datp) | DATP + H2O -> H+ + Diphosphate + DAMP | cytoplasm | 3.6.1.19, 3.6.1.9 | G_BEG73245__46__1 [BEG73245.1] | -
5'-nucleotidase (dAMP) | H2O + DAMP -> Phosphate + Deoxyadenosine | cytoplasm | 3.1.3.5, 3.1.3.89 | G_BEG73398__46__1 [BEG73398.1] | -
Deoxyadenosine deaminase | H+ + Deoxyadenosine + H2O -> Ammonium + Deoxyinosine | cytoplasm | 3.5.4.4 | G_BEG74708__46__1 [BEG74708.1] | -
Deoxyadenylate kinase | ATP + DAMP <-> DADP + ADP | cytoplasm | 2.7.4.11, 2.7.4.13, 2.7.4.3 | G_BEG74554__46__1 [BEG74554.1] | -
Ribonucleoside-diphosphate reductase (UDP) | Reduced thioredoxin + UDP -> DUDP + Oxidized thioredoxin + H2O | cytoplasm | 1.17.4.1 | G_BEG77635__46__1 [BEG77635.1] and G_BEG77634__46__1 [BEG77634.1] | -
Nucleoside-diphosphate kinase (ATP:dUDP) | DUDP + ATP <-> DUTP + ADP | cytoplasm | 2.7.4.6 | G_BEG79171__46__1 [BEG79171.1] | -
DUTP diphosphatase | DUTP + H2O -> H+ + Diphosphate + DUMP | cytoplasm | 3.6.1.-, 3.6.1.23, 3.6.1.9 | G_BEG74511__46__1 [BEG74511.1] or G_BEG73245__46__1 [BEG73245.1] | -
Thymidylate synthase | 5,10-Methylenetetrahydrofolate + DUMP -> DTMP + 7,8-Dihydrofolate | cytoplasm | 2.1.1.45 | G_BEG76100__46__1 [BEG76100.1] | -
5'-nucleotidase (dTMP) | DTMP + H2O -> Phosphate + Thymidine | cytoplasm | 3.1.3.35, 3.1.3.89, 3.1.3.5 | G_BEG73398__46__1 [BEG73398.1] | -
Thymidine kinase (ATP:thymidine) | Thymidine + ATP -> H+ + ADP + DTMP | cytoplasm | 2.7.1.145, 2.7.1.21 | G_BEG77508__46__1 [BEG77508.1] or G_BEG76034__46__1 [BEG76034.1] | -
DTMP kinase | ATP + DTMP <-> ADP + DTDP | cytoplasm | 2.7.4.13, 2.7.4.12, 2.7.4.9 | G_BEG73289__46__1 [BEG73289.1] | -
Nucleoside-diphosphate kinase (ATP:dTDP) | ATP + DTDP <-> ADP + DTTP | cytoplasm | 2.7.4.6 | G_BEG79171__46__1 [BEG79171.1] | -
Nucleoside triphosphate pyrophosphorylase (dttp) | DTTP + H2O -> H+ + DTMP + Diphosphate | cytoplasm | 3.6.1.19, 3.6.1.9 | G_BEG73245__46__1 [BEG73245.1] | -
RE2954 | Phosphoenolpyruvate + H+ + DTDP -> DTTP + Pyruvate | cytoplasm | - | G_BEG77935__46__1 [BEG77935.1] | -
5'-nucleotidase (dUMP) | H2O + DUMP -> Deoxyuridine + Phosphate | cytoplasm | 3.1.3.5, 3.1.3.89 | G_BEG77231__46__1 [BEG77231.1] or G_BEG73398__46__1 [BEG73398.1] | -
Deoxyuridine kinase (ATP:Deoxyuridine) | Deoxyuridine + ATP -> H+ + ADP + DUMP | cytoplasm | 2.7.1.145, 2.7.1.21 | G_BEG73652__46__1 [BEG73652.1] | -
5'-nucleotidase (CMP) | H2O + CMP -> Cytidine + Phosphate | cytoplasm | 3.1.3.5, 3.1.3.91 | G_BEG73398__46__1 [BEG73398.1] | -
Cytidine kinase (GTP) | Cytidine + GTP -> H+ + GDP + CMP | cytoplasm | 2.7.1.48, 2.7.1.213 | G_BEG79259__46__1 [BEG79259.1] | -
ATP:cytidine 5'-phosphotransferase | Cytidine + ATP -> H+ + ADP + CMP | cytoplasm | 2.7.1.48, 2.7.1.213 | - | -
5'-nucleotidase (AMP) | H2O + AMP -> Phosphate + Adenosine | cytoplasm | 3.1.3.5 | G_BEG77231__46__1 [BEG77231.1] or G_BEG73398__46__1 [BEG73398.1] | -
Adenosine kinase | ATP + Adenosine -> H+ + ADP + AMP | cytoplasm | 2.7.1.74, 2.7.1.20 | G_BEG74554__46__1 [BEG74554.1] | -
Adenosine deaminase | H+ + Adenosine + H2O -> Ammonium + Inosine | cytoplasm | 3.5.4.4 | G_BEG74708__46__1 [BEG74708.1] | -
Adenylate kinase | ATP + AMP <-> 2 ADP | cytoplasm | 2.7.4.3 | G_BEG74554__46__1 [BEG74554.1] | -
Nucleoside-diphosphate kinase (ATP:UDP) | ATP + UDP <-> ADP + UTP | cytoplasm | 2.7.4.6 | G_BEG79171__46__1 [BEG79171.1] | -
Ribonucleoside-triphosphate reductase (UTP) (flavodoxin) | 2 Flavodoxin reduced + 2 H+ + UTP -> DUTP + H2O + 2 Flavodoxin semi oxidized | cytoplasm | - | G_BEG78632__46__1 [BEG78632.1] | -
Nucleoside triphosphate pyrophosphorylase (utp) | UTP + H2O -> H+ + UMP + Diphosphate | cytoplasm | 3.6.1.8, 3.6.1.9 | G_BEG73245__46__1 [BEG73245.1] | -
Nucleoside-diphosphate kinase (ATP:GDP) | ATP + GDP <-> ADP + GTP | cytoplasm | 2.7.4.6 | G_BEG79171__46__1 [BEG79171.1] | -
ADPribose diphosphatase | ADPribose + H2O -> Alpha-D-Ribose 5-phosphate + 2 H+ + AMP | cytoplasm | 3.6.1.13 | G_BEG78088__46__1 [BEG78088.1] or G_BEG74617__46__1 [BEG74617.1] | -
AMP nucleosidase | H2O + AMP -> Alpha-D-Ribose 5-phosphate + Adenine | cytoplasm | 3.2.2.4 | G_BEG73458__46__1 [BEG73458.1] | -
Cytosine deaminase | H+ + H2O + Cytosine -> Ammonium + Uracil | cytoplasm | 3.5.4.1 | G_BEG76974__46__1 [BEG76974.1] or G_BEG76974__46__1 [BEG76974.1] or G_BEG78403__46__1 [BEG78403.1] | -
Ap5A hydrolase | H2O + P1,P5-Bis(5'-adenosyl) pentaphosphate -> 2 H+ + ADP + ATP | cytoplasm | 3.6.1.61 | G_BEG77605__46__1 [BEG77605.1] | -
Adenylate cyclase | ATP -> Diphosphate + CAMP | cytoplasm | 4.6.1.1 | G_BEG76033__46__1 [BEG76033.1] or G_BEG76033__46__1 [BEG76033.1] or G_BEG76586__46__1 [BEG76586.1] | -
3',5'-cyclic-nucleotide phosphodiesterase | H2O + CAMP -> H+ + AMP | cytoplasm | 3.1.4.53, 3.1.4.17 | G_BEG77080__46__1 [BEG77080.1] or G_BEG77166__46__1 [BEG77166.1] | -
Nucleoside-triphosphatase (GTP) | H2O + GTP -> H+ + Phosphate + GDP | cytoplasm | 3.6.1.5, 3.6.5.5, 3.6.1.15, 3.6.5.3, 3.6.5.1, 3.6.5.2, 3.6.5.6, 3.6.5.4 | G_BEG78849__46__1 [BEG78849.1] or G_BEG77290__46__1 [BEG77290.1] or G_BEG76728__46__1 [BEG76728.1] or G_BEG79181__46__1 [BEG79181.1] | -
Adentylate kinase (GTP) | GTP + AMP <-> ADP + GDP | cytoplasm | 2.7.4.10, 2.7.4.4 | G_BEG74554__46__1 [BEG74554.1] | -
Gp4G hydrolase | P1,P4-Bis(5'-guanosyl) tetraphosphate + H2O -> 2 H+ + 2 GDP | cytoplasm | - | G_BEG77605__46__1 [BEG77605.1] | -
Cytidylate kinase (CMP) | ATP + CMP <-> ADP + CDP | cytoplasm | 2.7.4.25, 2.7.4.14 | G_BEG78815__46__1 [BEG78815.1] | -
CDP phosphohydrolase | H2O + CDP -> H+ + Phosphate + CMP | cytoplasm | 3.6.1.6, 3.6.1.5 | - | -
Ribonucleoside-diphosphate reductase (CDP) | Reduced thioredoxin + CDP -> Oxidized thioredoxin + H2O + DCDP | cytoplasm | 1.17.4.1 | G_BEG77635__46__1 [BEG77635.1] and G_BEG77634__46__1 [BEG77634.1] | -
Nucleoside-diphosphate kinase (ATP:dCDP) | ATP + DCDP <-> ADP + DCTP | cytoplasm | 2.7.4.6 | G_BEG79171__46__1 [BEG79171.1] | -
DCTP deaminase | H+ + DCTP + H2O -> DUTP + Ammonium | cytoplasm | 3.5.4.13 | G_BEG76125__46__1 [BEG76125.1] | -
Nucleoside triphosphate pyrophosphorylase (dctp) | DCTP + H2O -> H+ + Diphosphate + DCMP | cytoplasm | 3.6.1.9, 3.6.1.12, 3.6.1.65 | G_BEG73245__46__1 [BEG73245.1] | -
Cytidylate kinase (dCMP) | ATP + DCMP <-> ADP + DCDP | cytoplasm | 2.7.4.13, 2.7.4.14, 2.7.4.25 | G_BEG78815__46__1 [BEG78815.1] | -
5'-nucleotidase (dCMP) | DCMP + H2O -> Phosphate + Deoxycytidine | cytoplasm | 3.1.3.5, 3.1.3.89 | G_BEG77231__46__1 [BEG77231.1] or G_BEG73398__46__1 [BEG73398.1] | -
Nucleoside-diphosphate kinase (ATP:CDP) | ATP + CDP <-> CTP + ADP | cytoplasm | 2.7.4.6 | G_BEG79171__46__1 [BEG79171.1] | -
Nucleoside-triphosphatase (CTP) | CTP + H2O -> H+ + Phosphate + CDP | cytoplasm | 3.6.1.5, 3.6.1.15 | G_BEG78849__46__1 [BEG78849.1] | -
Ribonucleoside-diphosphate reductase (CDP) (glutaredoxin) | Glutaredoxin (reduced) + CDP -> H2O + DCDP + Glutaredoxin (oxidized) | cytoplasm | - | G_BEG77635__46__1 [BEG77635.1] | -
Pyruvate kinase(4) | Phosphoenolpyruvate + H+ + CDP -> CTP + Pyruvate | cytoplasm | 2.7.1.40 | G_BEG77935__46__1 [BEG77935.1] | -
Ribonucleoside-triphosphate reductase (CTP) (flavodoxin) | 2 Flavodoxin reduced + 2 H+ + CTP -> DCTP + H2O + 2 Flavodoxin semi oxidized | cytoplasm | - | G_BEG78632__46__1 [BEG78632.1] | -
Nucleoside triphosphate pyrophosphorylase (ctp) | CTP + H2O -> H+ + Diphosphate + CMP | cytoplasm | 3.6.1.8, 3.6.1.9, 3.6.1.65 | G_BEG73245__46__1 [BEG73245.1] | -
5'-nucleotidase (dGMP) | H2O + DGMP -> Deoxyguanosine + Phosphate | periplasm | 3.1.3.5, 3.1.3.89 | G_BEG77231__46__1 [BEG77231.1] or G_BEG73398__46__1 [BEG73398.1] | -
Ribonucleoside-diphosphate reductase (UDP) (glutaredoxin) | Glutaredoxin (reduced) + UDP -> DUDP + H2O + Glutaredoxin (oxidized) | cytoplasm | - | G_BEG77635__46__1 [BEG77635.1] | -
Ribonucleoside-diphosphate reductase (ADP) (glutaredoxin) | ADP + Glutaredoxin (reduced) -> DADP + H2O + Glutaredoxin (oxidized) | cytoplasm | - | (G_BEG77634__46__1 [BEG77634.1] and G_BEG77635__46__1 [BEG77635.1]) or (G_BEG73871__46__1 [BEG73871.1] and G_BEG73869__46__1 [BEG73869.1]) | -
Ribonucleoside-diphosphate reductase (GDP) (glutaredoxin) | Glutaredoxin (reduced) + GDP -> DGDP + H2O + Glutaredoxin (oxidized) | cytoplasm | - | (G_BEG77634__46__1 [BEG77634.1] and G_BEG77635__46__1 [BEG77635.1]) or (G_BEG73871__46__1 [BEG73871.1] and G_BEG73869__46__1 [BEG73869.1]) | -
Nucleoside-diphosphate kinase (ATP:dGDP) | DGDP + ATP <-> ADP + DGTP | cytoplasm | 2.7.4.6 | G_BEG79171__46__1 [BEG79171.1] | -
Nucleoside triphosphate tripolyhydrolase | H2O + DGTP -> Inorganic triphosphate + Deoxyguanosine | cytoplasm | 3.1.5.1 | G_BEG76809__46__1 [BEG76809.1] | -
Nucleoside triphosphate pyrophosphorylase (dgtp) | H2O + DGTP -> H+ + Diphosphate + DGMP | cytoplasm | 3.6.1.-, 3.6.1.19, 3.6.1.9 | G_BEG73245__46__1 [BEG73245.1] | -
5'-nucleotidase (dGMP) | DGMP + H2O -> Phosphate + Deoxyguanosine | cytoplasm | 3.1.3.5, 3.1.3.89 | G_BEG77231__46__1 [BEG77231.1] or G_BEG73398__46__1 [BEG73398.1] | -
Deoxyguanylate kinase (dGMP:ATP) | ATP + DGMP <-> ADP + DGDP | cytoplasm | 2.7.4.13, 2.7.4.12, 2.7.4.8 | G_BEG73451__46__1 [BEG73451.1] | -
Guanylate cyclase | GTP -> Diphosphate + 3',5'-Cyclic GMP | cytoplasm | 4.6.1.2, 4.6.1.1 | G_BEG76033__46__1 [BEG76033.1] or G_BEG76033__46__1 [BEG76033.1] or G_BEG76586__46__1 [BEG76586.1] | -
3',5'-cyclic-nucleotide phosphodiesterase | H2O + 3',5'-Cyclic GMP -> H+ + GMP | cytoplasm | 3.1.4.35, 3.1.4.17 | G_BEG77080__46__1 [BEG77080.1] or G_BEG77166__46__1 [BEG77166.1] | -
ATP amine hydrolysis (spontaneous) | H+ + ATP + H2O -> Ammonium + ITP | cytoplasm | 3.5.4.17, 3.5.4.18 | none (spontaneous) | -
Adentylate kinase (ITP) | ITP + AMP <-> ADP + IDP | cytoplasm | - | G_BEG74554__46__1 [BEG74554.1] | -
Nucleoside-triphosphatase (ITP) | H2O + ITP -> H+ + Phosphate + IDP | cytoplasm | 3.6.1.5 | G_BEG78849__46__1 [BEG78849.1] | -
Nucleoside triphosphate pyrophosphorylase (itp) | H2O + ITP -> H+ + IMP + Diphosphate | cytoplasm | 3.6.1.8, 3.6.1.-, 3.6.1.9 | G_BEG73245__46__1 [BEG73245.1] | -
5'-nucleotidase (XMP) | H2O + Xanthosine 5'-phosphate -> Xanthosine + Phosphate | periplasm | 3.1.3.5 | G_BEG77231__46__1 [BEG77231.1] or G_BEG73398__46__1 [BEG73398.1] | -
5'-nucleotidase (dUMP) | DUMP + H2O -> Deoxyuridine + Phosphate | periplasm | 3.1.3.5, 3.1.3.89 | G_BEG77231__46__1 [BEG77231.1] or G_BEG73398__46__1 [BEG73398.1] | -
5'-nucleotidase (UMP) | H2O + UMP -> Uridine + Phosphate | periplasm | 3.1.3.5 | G_BEG77231__46__1 [BEG77231.1] or G_BEG73398__46__1 [BEG73398.1] | -
5'-nucleotidase (dCMP) | H2O + DCMP -> Deoxycytidine + Phosphate | periplasm | 3.1.3.5, 3.1.3.89 | G_BEG77231__46__1 [BEG77231.1] or G_BEG73398__46__1 [BEG73398.1] | -
5'-nucleotidase (CMP) | H2O + CMP -> Cytidine + Phosphate | periplasm | 3.1.3.5, 3.1.3.91 | G_BEG77231__46__1 [BEG77231.1] or G_BEG73398__46__1 [BEG73398.1] | -
5'-nucleotidase (dTMP) | H2O + DTMP -> Thymidine + Phosphate | periplasm | 3.1.3.35, 3.1.3.89, 3.1.3.5 | G_BEG77231__46__1 [BEG77231.1] or G_BEG73398__46__1 [BEG73398.1] | -
5'-nucleotidase (dAMP) | H2O + DAMP -> Phosphate + Deoxyadenosine | periplasm | 3.1.3.5, 3.1.3.89 | G_BEG77231__46__1 [BEG77231.1] or G_BEG73398__46__1 [BEG73398.1] | -
5'-nucleotidase (AMP) | H2O + AMP -> Adenosine + Phosphate | periplasm | 3.1.3.5 | G_BEG77231__46__1 [BEG77231.1] or G_BEG73398__46__1 [BEG73398.1] | -
5'-nucleotidase (GMP) | H2O + GMP -> Guanosine + Phosphate | periplasm | 3.1.3.5 | G_BEG77231__46__1 [BEG77231.1] or G_BEG73398__46__1 [BEG73398.1] | -
Ribonucleoside-diphosphate reductase (GDP) | GDP + Reduced thioredoxin -> DGDP + Oxidized thioredoxin + H2O | cytoplasm | 1.17.4.1 | G_BEG77635__46__1 [BEG77635.1] and G_BEG77634__46__1 [BEG77634.1] | -
Guanine phosphoribosyltransferase | Guanine + 5-Phospho-alpha-D-ribose 1-diphosphate -> Diphosphate + GMP | cytoplasm | 2.4.2.8, 2.4.2.7, 2.4.2.22 | G_BEG79186__46__1 [BEG79186.1] or G_BEG76603__46__1 [BEG76603.1] | -
5'-nucleotidase (IMP) | H2O + IMP -> Inosine + Phosphate | periplasm | 3.1.3.5, 3.1.3.99 | G_BEG77231__46__1 [BEG77231.1] or G_BEG73398__46__1 [BEG73398.1] | -
Diguanylate cyclase | 2 GTP -> Cyclic diguanosine monophosphate + 2 Diphosphate | cytoplasm | - | G_BEG73625__46__1 [BEG73625.1] or G_BEG78938__46__1 [BEG78938.1] or G_BEG77571__46__1 [BEG77571.1] or G_BEG74817__46__1 [BEG74817.1] | -
Linear diguanylate phosphodiesterase | 5-Phosphoguanylyl(3->5)guanosine + H2O -> H+ + 2 GMP | cytoplasm | - | G_BEG73022__46__1 [BEG73022.1] | -
Ribonucleoside-triphosphate reductase (ATP) (flavodoxin) | 2 Flavodoxin reduced + 2 H+ + ATP -> DATP + H2O + 2 Flavodoxin semi oxidized | cytoplasm | - | G_BEG78632__46__1 [BEG78632.1] | -
Ribonucleoside-triphosphate reductase (GTP) (flavodoxin) | 2 Flavodoxin reduced + 2 H+ + GTP -> H2O + 2 Flavodoxin semi oxidized + DGTP | cytoplasm | - | G_BEG78632__46__1 [BEG78632.1] | -
Ap4A synthetase | H+ + 2 ATP -> Diphosphate + P1,P4-Bis(5'-adenosyl) tetraphosphate | cytoplasm | 2.7.7 | G_BEG74356__46__1 [BEG74356.1] | -
Ap4A hydrolase | H2O + P1,P4-Bis(5'-adenosyl) tetraphosphate -> 2 H+ + 2 ADP | cytoplasm | 3.6.1.41 | G_BEG77605__46__1 [BEG77605.1] | -
Pyruvate kinase(2) | Phosphoenolpyruvate + H+ + UDP -> UTP + Pyruvate | cytoplasm | 2.7.1.40 | G_BEG77935__46__1 [BEG77935.1] | -
Pyruvate kinase(3) | Phosphoenolpyruvate + H+ + GDP -> GTP + Pyruvate | cytoplasm | 2.7.1.40 | G_BEG77935__46__1 [BEG77935.1] | -
Nicotinate-nucleotide adenylyltransferase | H+ + ATP + Nicotinate D-ribonucleotide <-> Diphosphate + Deamino-NAD+ | cytoplasm | 2.7.7.18, 2.7.7.1 | G_BEG79111__46__1 [BEG79111.1] | -
GTP amine hydrolysis (spontaneous) | H+ + H2O + GTP -> XTP + Ammonium | cytoplasm | - | G_BEG76545__46__1 [BEG76545.1] | -
Nucleoside triphosphate pyrophosphorylase (xtp) | XTP + H2O -> H+ + Diphosphate + Xanthosine 5'-phosphate | cytoplasm | 3.6.1.66, 3.6.1.- | G_BEG73468__46__1 [BEG73468.1] | -
Peroxyaminoacrylate reductase | NADH + Peroxyaminoacrylate -> NAD+ + H2O + 3-Aminoacrylate | cytoplasm | - | G_BEG76007__46__1 [BEG76007.1] | -
3-aminoacrylate hydrolase | H+ + H2O + 3-Aminoacrylate -> Ammonium + Malonate semialdehyde | cytoplasm | 3.5.1.- | G_BEG77505__46__1 [BEG77505.1] | -
Malonic semialdehyde reductase | H+ + Malonate semialdehyde + NADPH -> NADP+ + 3-Hydroxypropanoate | cytoplasm | 1.1.1.298, 1.1.1.- | G_BEG77342__46__1 [BEG77342.1] | -
Nucleoside triphosphate pyrophosphorylase (gtp) | H2O + GTP -> H+ + Diphosphate + GMP | cytoplasm | 3.6.1.8, 3.6.1.-, 3.6.1.9 | G_BEG73245__46__1 [BEG73245.1] | -
Nucleoside triphosphate pyrophosphorylase (atp) | ATP + H2O -> H+ + Diphosphate + AMP | cytoplasm | 3.6.1.8, 3.6.1.9 | G_BEG73245__46__1 [BEG73245.1] | -
Carbamate deaminase | 2 H+ + Carbamate -> Ammonium + CO2 | cytoplasm | 4.2.1.104, 3.5.1.110 | G_BEG74818__46__1 [BEG74818.1] | -

Genes: G_BEG79259__46__1, G_BEG79186__46__1, G_BEG79171__46__1, G_BEG75139__46__1, G_BEG73245__46__1, G_BEG76809__46__1, G_BEG77635__46__1, G_BEG77634__46__1, G_BEG76100__46__1, G_BEG77508__46__1, G_BEG76034__46__1, G_BEG74554__46__1, G_BEG77231__46__1, G_BEG73398__46__1, G_BEG73252__46__1, G_BEG75647__46__1, G_BEG76603__46__1, G_BEG78088__46__1, G_BEG74617__46__1, G_BEG73458__46__1, G_BEG76125__46__1, G_BEG76974__46__1, G_BEG78403__46__1, G_BEG77605__46__1, G_BEG76033__46__1, G_BEG76586__46__1, G_BEG78849__46__1, G_BEG77290__46__1, G_BEG76728__46__1, G_BEG79181__46__1, G_BEG78815__46__1, G_BEG73871__46__1, G_BEG73869__46__1, G_BEG73468__46__1, G_BEG74511__46__1, G_BEG77080__46__1, G_BEG77166__46__1, G_BEG73625__46__1, G_BEG78938__46__1, G_BEG77571__46__1, G_BEG74817__46__1, G_BEG73022__46__1, G_BEG78632__46__1, G_BEG77935__46__1, G_BEG74356__46__1, G_BEG79111__46__1, G_BEG73451__46__1, G_BEG76545__46__1, G_BEG76007__46__1, G_BEG73289__46__1, G_BEG78630__46__1, G_BEG74105__46__1, G_BEG73652__46__1, G_BEG74708__46__1, G_BEG74818__46__1, G_BEG77505__46__1, G_BEG77342__46__1, G_BEG73730__46__1

Subsystem: Nucleotide Salvage Pathway